One subsystem of GCF_017165195.1 (allons42/eBiota), a genome-scale metabolic model of an organism or community that the file does not name: 11 reactions and 10 genes.
The model file names no subsystems; reactions are grouped by the subsystem or pathway that their identifiers have in BiGG, VMH, KEGG or MetaCyc, so a group may be only a fragment of its pathway.

1. Murein D,D-carboxypeptidase (murein5p3p) (periplasm), EC 3.4.16.4
   H2O + Two linked disacharide pentapeptide and tripeptide murein units (uncrosslinked, middle of chain) → D-Alanine + Two linked disacharide tetrapeptide and tripeptide murein units (uncrosslinked, middle of chain)  (periplasm)
   Genes: WP_006407069.1 or WP_206380702.1

2. Murein L,D-carboxypeptidase (murein4p3p) (periplasm), EC 3.4.17.13
   H2O + Two linked disacharide tetrapeptide and tripeptide murein units (uncrosslinked, middle of chain) → D-Alanine + Two linked disacharide tripeptide murein units (uncrosslinked, middle of chain)  (periplasm)

3. Murein polymerizing transglycosylase
   2 Undecaprenyl-diphospho-N-acetylmuramoyl-(N-acetylglucosamine)-L-ala-D-glu-meso-2,6-diaminopimeloyl-D-ala-D-ala [cytosol] → 2 H+ [cytosol] + 2 Undecaprenyl diphosphate [cytosol] + Two linked disacharide pentapeptide murein units (uncrosslinked, middle of chain) [periplasm]
   Genes: WP_006406421.1 or WP_206381245.1 or WP_206381624.1 or WP_206381933.1 or WP_206382353.1 or (WP_006406421.1 and WP_206381933.1) or (WP_006406421.1 and WP_206382353.1)

4. Murein crosslinking transpeptidase 1A:(A2pm->D-ala) (periplasm)
   Two linked disacharide pentapeptide murein units (uncrosslinked, middle of chain) → D-Alanine + Two disacharide linked murein units, pentapeptide crosslinked tetrapeptide (A2pm->D-ala) (middle of chain)  (periplasm)
   Genes: WP_039224373.1 or WP_155823272.1 or WP_206382353.1

5. Murein D,D-carboxypeptidase (murein5px4p) (periplasm), EC 3.4.16.4
   H2O + Two disacharide linked murein units, pentapeptide crosslinked tetrapeptide (A2pm->D-ala) (middle of chain) → D-Alanine + Two disacharide linked murein units, tetrapeptide corsslinked tetrapeptide (A2pm->D-ala) (middle of chain)  (periplasm)
   Genes: WP_006407069.1 or WP_206380702.1

6. Murein crosslinking transpeptidase 1B:(A2pm->A2pm) (periplasm)
   Two linked disacharide pentapeptide murein units (uncrosslinked, middle of chain) → D-Alanyl-D-alanine + Two disacharide linked murein units, pentapeptide corsslinked tripeptide (A2pm->A2pm) (middle of chain)  (periplasm)
   Genes: WP_206382353.1

7. Murein D,D-carboxypeptidase (murein5p5p) (periplasm), EC 3.4.16.4
   H2O + Two linked disacharide pentapeptide murein units (uncrosslinked, middle of chain) → D-Alanine + Two linked disacharide pentapeptide and tetrapeptide murein units (uncrosslinked, middle of chain)  (periplasm)
   Genes: WP_006407069.1 or WP_206380702.1

8. Murein D,D-carboxypeptidase (murein5p4p) (periplasm), EC 3.4.16.4
   H2O + Two linked disacharide pentapeptide and tetrapeptide murein units (uncrosslinked, middle of chain) → D-Alanine + Two linked disacharide tetrapeptide murein units (uncrosslinked, middle of chain)  (periplasm)
   Genes: WP_006407069.1 or WP_206380702.1

9. Murein polymerizing transglycosylase 2 (three linked units)
   Undecaprenyl-diphospho-N-acetylmuramoyl-(N-acetylglucosamine)-L-ala-D-glu-meso-2,6-diaminopimeloyl-D-ala-D-ala [cytosol] + Two linked disacharide pentapeptide murein units (uncrosslinked, middle of chain) [periplasm] → H+ [cytosol] + Undecaprenyl diphosphate [cytosol] + Three linked disacharide pentapeptide murein units (uncrosslinked, middle of chain) [periplasm]
   Genes: WP_006406421.1 or WP_012214149.1 or WP_206381933.1 or WP_206382353.1 or (WP_006406421.1 and WP_206381933.1) or (WP_006406421.1 and WP_206382353.1)

10. Murein crosslinking transpeptidase 1A:(A2pm->D-ala) (periplasm)
   Three linked disacharide pentapeptide murein units (uncrosslinked, middle of chain) → 2 D-Alanine + Three disacharide linked murein units (pentapeptide crosslinked tetrapeptide (A2pm->D-ala) tetrapeptide corsslinked tetrapeptide (A2pm->D-ala)) (middle of chain)  (periplasm)
   Genes: WP_039224373.1 or WP_155823272.1 or WP_206382353.1

11. Murein D,D-carboxypeptidase (murein5px4px4p) (periplasm), EC 3.4.16.4
   H2O + Three disacharide linked murein units (pentapeptide crosslinked tetrapeptide (A2pm->D-ala) tetrapeptide corsslinked tetrapeptide (A2pm->D-ala)) (middle of chain) → D-Alanine + Three disacharide linked murein units (tetrapeptide crosslinked tetrapeptide (A2pm->D-ala) & tetrapeptide corsslinked tetrapeptide (A2pm->D-ala)) (middle of chain)  (periplasm)
   Genes: WP_006407069.1 or WP_206380702.1

Genes: WP_039224373.1, WP_155823272.1, WP_206382353.1, WP_006407069.1, WP_206380702.1, WP_006406421.1, WP_206381245.1, WP_206381624.1, WP_206381933.1, WP_012214149.1

Subsystem: Murein Biosynthesis